2702.95 (emmamglass/Gardnerella_Pangenome): D-Glutamine and D-glutamate metabolism
Organism: Gardnerella vaginalis
3 reactions and 4 genes.
The model file names no subsystems; reactions are grouped by the subsystem or pathway that their identifiers have in BiGG, VMH, KEGG or MetaCyc, so a group may be only a fragment of its pathway.
Identifiers like pdo:PSDT_0639 are KEGG genes, often of other species, which seem to stand in for this genome's matching genes.

1. UDP-N-acetylmuramate:L-alanine ligase (ADP-forming), EC 6.3.2.8
   L-Alanine + ATP + UDP-MurNAc → UDP-N-acetylmuramoyl-L-alanine + ADP + Phosphate + H+  (cytosol)
   Genes: pdo:PSDT_0639

2. UDP-N-acetylmuramoyl-L-alanine:D-glutamate ligase(ADP-forming), EC 6.3.2.9
   D-Glutamate + UDP-N-acetylmuramoyl-L-alanine + ATP → UDP-N-acetylmuramoyl-L-alanyl-D-glutamate + ADP + Phosphate + H+  (cytosol)
   Genes: auw:AURUGA1_01005 or bks:BBKW_1410

3. Glutamate Racemase, EC 5.1.1.3
   L-Glutamate ⇌ D-Glutamate  (cytosol)
   Genes: gva:HMPREF0424_0440

Genes: pdo:PSDT_0639, auw:AURUGA1_01005, bks:BBKW_1410, gva:HMPREF0424_0440